One subsystem of Ec_iAF1260 (sousamd/optimModels), a genome-scale metabolic model of Escherichia coli str. K-12 substr. MG1655: 44 reactions and 39 genes.

1. acetylornithine deacetylase, EC 3.5.1.16
   N2 Acetyl L ornithine + H2O => Acetate + Ornithine  (cytosol)
   Genes: argE [b3957]

2. ornithine carbamoyltransferase, EC 2.1.3.3
   Carbamoyl phosphate + Ornithine <=> L Citrulline + H + Phosphate  (cytosol)
   Genes: argI [b4254] or argF [b0273]

3. argininosuccinate synthase, EC 6.3.4.5
   L Aspartate + ATP + L Citrulline => AMP + N omega L Arginino succinate + H + Diphosphate  (cytosol)
   Genes: argG [b3172]

4. argininosuccinate lyase, EC 4.3.2.1
   N omega L Arginino succinate <=> L Arginine + Fumarate  (cytosol)
   Genes: argH [b3960]

5. arginine decarboxylase, EC 4.1.1.19
   L Arginine + H => Agmatine + CO2  (cytosol)
   Genes: adiA [b4117]

6. agmatinase, EC 3.5.3.11
   Agmatine + H2O => Putrescine + Urea  (cytosol)
   Genes: speB [b2937]

7. Putrescine Transaminase, EC 2.6.1.29
   2 Oxoglutarate + Putrescine => 4 Aminobutanal + L Glutamate  (cytosol)
   Genes: patA [b3073]

8. Aminobutyraldehyde dehydrogenase, EC 1.2.1.19
   4 Aminobutanal + H2O + NAD+ => 4 Aminobutanoate + 2 H + Nicotinamide adenine dinucleotide reduced  (cytosol)
   Genes: patD [b1444]

9. 4 aminobutyrate transaminase, EC 2.6.1.19
   4 Aminobutanoate + 2 Oxoglutarate => L Glutamate + Succinic semialdehyde  (cytosol)
   Genes: gabT [b2662] or puuE [b1302]

10. N acetylglutamate synthase, EC 2.3.1.1
   Acetyl CoA + L Glutamate => N Acetyl L glutamate + CoA + H  (cytosol)
   Genes: argA [b2818]

11. acetylglutamate kinase, EC 2.7.2.8
   N Acetyl L glutamate + ATP => N Acetyl L glutamyl 5 phosphate + ADP  (cytosol)
   Genes: argB [b3959]

12. N acetyl g glutamyl phosphate reductase, EC 1.2.1.38
   N Acetyl L glutamate 5 semialdehyde + NADP+ + Phosphate <=> N Acetyl L glutamyl 5 phosphate + H + Nicotinamide adenine dinucleotide phosphate reduced  (cytosol)
   Genes: argC [b3958]

13. acetylornithine transaminase, EC 2.6.1.11
   N2 Acetyl L ornithine + 2 Oxoglutarate <=> N Acetyl L glutamate 5 semialdehyde + L Glutamate  (cytosol)
   Genes: argD [b3359] or astC [b1748]

14. N acetylornithine deacetylase
   N Acetyl L glutamate 5 semialdehyde + H2O => Acetate + L Glutamate 5 semialdehyde  (cytosol)
   Genes: argE [b3957]

15. L glutamate 5 semialdehyde dehydratase spontaneous
   L Glutamate 5 semialdehyde => 1 Pyrroline 5 carboxylate + H + H2O  (cytosol)
   Genes: none (spontaneous)

16. 1 pyrroline 5 carboxylate dehydrogenase, EC 1.5.1.12
   1 Pyrroline 5 carboxylate + 2 H2O + NAD+ => L Glutamate + H + Nicotinamide adenine dinucleotide reduced  (cytosol)
   Genes: putA [b1014]

17. glutamate 5 kinase, EC 2.7.2.11
   ATP + L Glutamate => ADP + L Glutamate 5 phosphate  (cytosol)
   Genes: proB [b0242]

18. glutamate 5 semialdehyde dehydrogenase, EC 1.2.1.41
   L Glutamate 5 phosphate + H + Nicotinamide adenine dinucleotide phosphate reduced => L Glutamate 5 semialdehyde + NADP+ + Phosphate  (cytosol)
   Genes: proA [b0243]

19. 2 keto 4 methylthiobutyrate transamination, EC 2.6.1.5, 2.6.1.57
   2 keto 4 methylthiobutyrate + L Glutamate => 2 Oxoglutarate + L Methionine  (cytosol)

20. Succinylornithine transaminase, EC 2.6.1.81
   2 Oxoglutarate + N2 Succinyl L ornithine => L Glutamate + N2 Succinyl L glutamate 5 semialdehyde  (cytosol)
   Genes: astC [b1748]

21. Succinylglutamic semialdehyde dehydrogenase, EC 1.2.1.71
   H2O + NAD+ + N2 Succinyl L glutamate 5 semialdehyde => 2 H + Nicotinamide adenine dinucleotide reduced + N2 Succinyl L glutamate  (cytosol)
   Genes: astD [b1746]

22. Succinylglutamate desuccinylase, EC 3.5.1.96
   H2O + N2 Succinyl L glutamate => L Glutamate + Succinate  (cytosol)
   Genes: astE [b1744]

23. pyrroline 5 carboxylate reductase, EC 1.5.1.2
   1 Pyrroline 5 carboxylate + 2 H + Nicotinamide adenine dinucleotide phosphate reduced => NADP+ + L Proline  (cytosol)
   Genes: proC [b0386]

24. Proline dehydrogenase, EC 1.5.99.8
   FAD + L Proline => 1 Pyrroline 5 carboxylate + FADH2 + H  (cytosol)
   Genes: putA [b1014]

25. succinate semialdehyde dehydrogenase NAD, EC 1.2.1.24
   H2O + NAD+ + Succinic semialdehyde => 2 H + Nicotinamide adenine dinucleotide reduced + Succinate  (cytosol)

26. succinate semialdehyde dehydrogenase NADP, EC 1.2.1.16
   H2O + NADP+ + Succinic semialdehyde => 2 H + Nicotinamide adenine dinucleotide phosphate reduced + Succinate  (cytosol)
   Genes: gabD [b2661]

27. spermidine synthase, EC 2.5.1.16
   S Adenosylmethioninamine + Putrescine => 5 Methylthioadenosine + H + Spermidine  (cytosol)
   Genes: speE [b0121]

28. methylthioadenosine nucleosidase, EC 3.2.2.16
   5 Methylthioadenosine + H2O => 5 Methylthio D ribose + Adenine  (cytosol)
   Genes: mtn [b0159]

29. 5 methylthioribose kinase, EC 2.7.1.100
   5 Methylthio D ribose + ATP => 5 Methylthio 5 deoxy D ribose 1 phosphate + ADP + H  (cytosol)

30. 5 methylthioribose 1 phosphate isomerase, EC 5.3.1.23
   5 Methylthio 5 deoxy D ribose 1 phosphate <=> 5 Methylthio 5 deoxy D ribulose 1 phosphate  (cytosol)

31. 5 Methylthio 5 deoxy D ribulose 1 phosphate dehydratase, EC 4.2.1.109
   5 Methylthio 5 deoxy D ribulose 1 phosphate => 2 3 diketo 5 methylthio 1 phosphopentane + H2O  (cytosol)

32. 2 3 diketo 5 methylthio 1 phosphopentane degradation reaction
   2 3 diketo 5 methylthio 1 phosphopentane + H2O + O2 => 2 keto 4 methylthiobutyrate + Formate + 2 H + Phosphate  (cytosol)

33. 2 3 diketo 5 methylthio 1 phosphopentane degradation reaction
   2 3 diketo 5 methylthio 1 phosphopentane + 3 H2O + 2 NAD+ => 2 keto 4 methylthiobutyrate + Formate + 4 H + 2 Nicotinamide adenine dinucleotide reduced + Phosphate  (cytosol)

34. Glutathionylspermidine synthetase, EC 6.3.1.8
   ATP + Reduced glutathione + Spermidine => ADP + Glutathionylspermidine + H + Phosphate  (cytosol)
   Genes: gss [b2988]

35. Glutathionylspermidine amidase, EC 3.5.1.78
   Glutathionylspermidine + H2O => Reduced glutathione + Spermidine  (cytosol)
   Genes: gss [b2988]

36. Spermidine acetyltransferase, EC 2.3.1.57
   Acetyl CoA + Spermidine => N1 Acetylspermidine + CoA + H  (cytosol)
   Genes: speG [b1584]

37. Spermidine acetyltransferase N8, EC 2.3.1.57
   Acetyl CoA + Spermidine => CoA + H + N8 Acetylspermidine  (cytosol)
   Genes: speG [b1584]

38. Arginine succinyltransferase, EC 2.3.1.109
   L Arginine + Succinyl CoA => CoA + H + N2 Succinyl L arginine  (cytosol)
   Genes: astA [b1747]

39. Succinylarginine dihydrolase, EC 2.6.1.69
   2 H + 2 H2O + N2 Succinyl L arginine => CO2 + 2 Ammonium + N2 Succinyl L ornithine  (cytosol)
   Genes: astB [b1745]

40. Ornithine Decarboxylase, EC 4.1.1.17
   H + Ornithine => CO2 + Putrescine  (cytosol)
   Genes: speC [b2965] or speF [b0693]

41. adenosylmethionine decarboxylase, EC 4.1.1.50
   S Adenosyl L methionine + H => S Adenosylmethioninamine + CO2  (cytosol)
   Genes: speD [b0120]

42. aminopeptidase pro gly, EC 3.4.11.2
   H2O + L Prolinylglycine => Glycine + L Proline  (cytosol)
   Genes: pepB [b2523] or pepA [b4260] or pepD [b0237] or pepN [b0932]

43. arginine decarboxylase, EC 4.1.1.19
   L Arginine + H => Agmatine + CO2  (periplasm)
   Genes: speA [b2938]

44. carbamoyl phosphate synthase glutamine hydrolysing, EC 6.3.5.5
   2 ATP + L Glutamine + H2O + Bicarbonate => 2 ADP + Carbamoyl phosphate + L Glutamate + 2 H + Phosphate  (cytosol)
   Genes: carA [b0032] and carB [b0033]

Subsystem: Arginine and Proline Metabolism